NAD METABOLISM in an organism or community that the file does not name
Subsystem of Reduced_model_CF_ZeLa_P8_Bio146 (LewisLabUCSD/iCHO3K), a genome-scale metabolic model of an organism or community that the file does not name. It holds 28 reactions and 47 genes.

reaction | equation | compartment | EC | gene rule | PMID
glyceraldehyde-3-phosphate dehydrogenase (NADH Repair) | h2o + nicotinamide adenine dinucleotide - reduced -> (R)-Nadhx(2-) | mitochondrion | - | Gapdh | -
NAD(P)h_x epimerase | (R)-Nadhx(2-) -> (6s)-6-beta-hydroxy-1,4,5,6-tetrahydronicotinamide-adenine dinucleotide | mitochondrion | - | Naxe | -
NAD(P)h_x dehydratase | atp c10h12n5o13p3 + (6s)-6-beta-hydroxy-1,4,5,6-tetrahydronicotinamide-adenine dinucleotide -> proton + nicotinamide adenine dinucleotide - reduced + adp c10h12n5o10p2 + phosphate | mitochondrion | - | Naxd | -
glyceraldehyde-3-phosphate dehydrogenase (NADPH Repair) | h2o + nicotinamide adenine dinucleotide phosphate - reduced -> (R)-Nadphx | mitochondrion | - | Gapdh | -
NAD(P)h_x epimerase | (R)-Nadphx -> (S)-Nadphx | mitochondrion | - | Naxe | -
NAD(P)h_x dehydratase | atp c10h12n5o13p3 + (S)-Nadphx -> proton + nicotinamide adenine dinucleotide phosphate - reduced + adp c10h12n5o10p2 + phosphate | mitochondrion | - | Naxd | -
NAD kinase, mitochondrial | nicotinamide adenine dinucleotide + atp c10h12n5o13p3 -> proton + nicotinamide adenine dinucleotide phosphate + adp c10h12n5o10p2 | mitochondrion | 2.7.1.23 | Nadk2 | -
BiGGRxn81 | nicotinamide adenine dinucleotide + dgtp c10h12n5o13p3 <-> proton + nicotinamide adenine dinucleotide phosphate + dgdp c10h12n5o10p2 | cytosol | - | Nadk2 | -
BiGGRxn71 | h2o [mitochondrion] + nicotinamide adenine dinucleotide [mitochondrion] <-> proton [mitochondrion] + adpribose c15h21n5o14p2 [cytosol] + nicotinamide [mitochondrion] | several | - | Sirt4 or Sirt7 or Sirt3 or Sirt1 or Acer3 or Sirt5 or Sirt2 or Naaa | -
BiGGRxn72 | h2o + nicotinamide adenine dinucleotide phosphate <-> nicotinamide adenine dinucleotide + phosphate | mitochondrion | - | Ctdspl2 or Inpp5f or LOC100758638 or Ptpdc1 or Pxylp1 or Sgpp2 or Sacm1l or Fig4 or Plpp6 or LOC107977536 or LOC107977589 | -
Acid Phosphatase | h2o + nicotinamide adenine dinucleotide phosphate -> nicotinamide adenine dinucleotide + phosphate | cytosol | - | Noct or Acp3 | -
NAD+:Protein-L-Arginine ADP-D-Ribosyltransferase | nicotinamide adenine dinucleotide + protein-l-arginine -> proton + protein-omega-n-(adenosine-5'-diphosphate-d-ribosyl)-l-arginine + nicotinamide | cytosol | - | Sirt6 or Art4 or Art1 or Art5 | -
NMN synthetase | proton + 5-phospho-alpha-d-ribose 1-diphosphate + nicotinamide -> diphosphate + nmn c11h14n2o8p | cytosol | 2.4.2.12 | Nampt | -
Nicotinamide-Nucleotide Adenylyltransferase | atp c10h12n5o13p3 + proton + nmn c11h14n2o8p <-> diphosphate + nicotinamide adenine dinucleotide | cytosol | - | Nmnat3 or Nmnat2 or Nmnat2 | -
Nicotinamide N-methyltransferase | s-adenosyl-l-methionine + nicotinamide -> s-adenosyl-l-homocysteine + 1 methylnicotinamide c7h9n2o | cytosol | 2.1.1.1 | Nnmt | -
purine-nucleoside phosphorylase | phosphate + n ribosylnicotinamide c11h15n2o5 <-> proton + alpha-d-ribose 1-phosphate + nicotinamide | cytosol | 2.4.2, 2.4.2.1 | Pnp | -
nucleotide phosphatase | proton + alpha-d-ribose 1-phosphate + nicotinate -> phosphate + nicotinate d-ribonucleoside | cytosol | 2.4.2.1 | Pnp | -
Nicotinate D-Ribonucleoside Kinase | atp c10h12n5o13p3 + nicotinate d-ribonucleoside -> proton + adp c10h12n5o10p2 + nicotinate d-ribonucleotide | cytosol | 2.7.1.173 | - | -
nicotinate phosphoribosyltransferase | atp c10h12n5o13p3 + h2o + 5-phospho-alpha-d-ribose 1-diphosphate + nicotinate <-> diphosphate + phosphate + adp c10h12n5o10p2 + nicotinate d-ribonucleotide | cytosol | - | Naprt | -
Nicotinate-Nucleotide Adenylyltransferase | atp c10h12n5o13p3 + proton + nicotinate d-ribonucleotide -> diphosphate + deamino-nad+ | cytosol | 2.7.7.1, 2.7.7.18 | Nmnat3 or Nmnat2 or Nmnat2 or Nmnat1 | -
NAD synthase (glutamine-hydrolysing) | atp c10h12n5o13p3 + h2o + l-glutamine + deamino-nad+ -> amp c10h12n5o7p + proton + diphosphate + l-glutamate(1-) + nicotinamide adenine dinucleotide | cytosol | 6.3.5.1 | Nadsyn1 | -
Nicotinate D-Ribonucleotide Phosphohydrolase | h2o + nicotinate d-ribonucleotide -> phosphate + nicotinate d-ribonucleoside | cytosol | 3.1.3.-, 3.1.3.5 | Nt5e or Nt5c2 or Nt5c1a or Nt5c or Nt5c1b or Nt5c3a | -
NAD kinase | atp c10h12n5o13p3 + nicotinamide adenine dinucleotide -> proton + nicotinamide adenine dinucleotide phosphate + adp c10h12n5o10p2 | cytosol | 2.7.1.23 | Nadk | -
Nicotinamide-Nucleotide Adenylyltransferase, Mitochondrial | proton + atp c10h12n5o13p3 + nmn c11h14n2o8p -> nicotinamide adenine dinucleotide + diphosphate | mitochondrion | 2.7.7.1, 2.7.7.18 | Nmnat3 | -
nicotinamide-nucleotide adenylyltransferase | proton + atp c10h12n5o13p3 + nmn c11h14n2o8p -> diphosphate + nicotinamide adenine dinucleotide | nucleus | 2.7.7.1, 2.7.7.18 | Nmnat1 or Nmnat2 | -
Nicotinate-Nucleotide Adenylyltransferase, Mitochondrial | proton + atp c10h12n5o13p3 + nicotinate d-ribonucleotide -> diphosphate + deamino-nad+ | mitochondrion | 2.7.7.1, 2.7.7.18 | Nmnat3 | -
nicotinate-nucleotide diphosphorylase (carboxylating) | 2 proton + 5-phospho-alpha-d-ribose 1-diphosphate + quinolinic acid -> diphosphate + co2 + nicotinate d-ribonucleotide | cytosol | 2.4.2.19 | Qprt | -
ribosylnicotinamide kinase | atp c10h12n5o13p3 + n ribosylnicotinamide c11h15n2o5 -> proton + adp c10h12n5o10p2 + nmn c11h14n2o8p | cytosol | 2.7.1.22 | LOC100751894 or Nmrk2 | -